Pathway: Cysteine and methionine metabolism - Pantoea ananatis LMG 5342
KEGG pathway plf00270
Organism: Pantoea ananatis LMG 5342 (Prokaryotes > Bacteria > Enterobacteria > Pantoea)
Genes are placed on KEGG's reference pathway by orthology. The organism may not use every step.
Class: Metabolism > Amino acid metabolism

[Methionine biosynthesis, aspartate => homoserine => methionine (module M00017, complete in this genome)]
1) L-Aspartate => 4-Phospho-L-aspartate. ATP + L-Aspartate <=> ADP + 4-Phospho-L-aspartate (R00480, EC 2.7.2.4). Catalysed by aspartate kinase: lysC (PANA5342_4176); bifunctional aspartokinase / homoserine dehydrogenase 1: thrA (PANA5342_3659); bifunctional aspartokinase / homoserine dehydrogenase 2: metL (PANA5342_0189).
2) 4-Phospho-L-aspartate => L-Aspartate 4-semialdehyde. L-Aspartate 4-semialdehyde + Orthophosphate + NADP+ <=> 4-Phospho-L-aspartate + NADPH + H+ (R02291, EC 1.2.1.11). Catalysed by aspartate-semialdehyde dehydrogenase: asd (PANA5342_0342), PANA5342_2586.
3) L-Aspartate 4-semialdehyde <=> L-Homoserine. L-Homoserine + NAD+ <=> L-Aspartate 4-semialdehyde + NADH + H+ (R01773, EC 1.1.1.3). Catalysed by bifunctional aspartokinase / homoserine dehydrogenase 1: thrA; bifunctional aspartokinase / homoserine dehydrogenase 2: metL. Alternatively: L-Homoserine + NADP+ <=> L-Aspartate 4-semialdehyde + NADPH + H+ (R01775, EC 1.1.1.3). Catalysed by bifunctional aspartokinase / homoserine dehydrogenase 1: thrA; bifunctional aspartokinase / homoserine dehydrogenase 2: metL.
4) L-Homoserine <=> O-Succinyl-L-homoserine. Succinyl-CoA + L-Homoserine <=> CoA + O-Succinyl-L-homoserine (R01777, EC 2.3.1.46). Catalysed by homoserine O-succinyltransferase/O-acetyltransferase: metA (PANA5342_4192).
5) O-Succinyl-L-homoserine => L-Cystathionine. O-Succinyl-L-homoserine + L-Cysteine <=> L-Cystathionine + Succinate (R03260, EC 2.5.1.48). Catalysed by cystathionine gamma-synthase: metB (PANA5342_0188).
6) From the product of step 3: L-Homoserine => O-Phospho-L-homoserine. ATP + L-Homoserine <=> ADP + O-Phospho-L-homoserine (R01771, EC 2.7.1.39). Catalysed by homoserine kinase: thrB (PANA5342_3658).
7) O-Phospho-L-homoserine => L-Cystathionine. Reaction R13363. No gene is listed for this step.
8) L-Cystathionine => L-Homocysteine. L-Cystathionine + H2O <=> L-Homocysteine + Ammonia + Pyruvate (R01286, EC 4.4.1.13). Catalysed by cysteine-S-conjugate beta-lyase: metC (PANA5342_0709); cysteine-S-conjugate beta-lyase: patB (PANA5342_1948).
9) L-Homocysteine => L-Methionine. 5-Methyltetrahydrofolate + L-Homocysteine <=> Tetrahydrofolate + L-Methionine (R00946, EC 2.1.1.13). Catalysed by 5-methyltetrahydrofolate--homocysteine methyltransferase: metH (PANA5342_4183). Alternatively: 5-Methyltetrahydropteroyltri-L-glutamate + L-Homocysteine <=> Tetrahydropteroyltri-L-glutamate + L-Methionine (R04405, EC 2.1.1.14). Catalysed by 5-methyltetrahydropteroyltriglutamate--homocysteine methyltransferase: metE1 (PANA5342_2609), metE3 (PANA5342_4241).

[Cysteine biosynthesis, serine => cysteine (module M00021, complete in this genome)]
1) L-Serine <=> O-Acetyl-L-serine. L-Serine + Acetyl-CoA <=> O-Acetyl-L-serine + CoA (R00586, EC 2.3.1.30). Catalysed by serine O-acetyltransferase: cysE (PANA5342_0159).
2) O-Acetyl-L-serine + Hydrogen sulfide => L-Cysteine. O-Acetyl-L-serine + Hydrogen sulfide <=> L-Cysteine + Acetate (R00897, EC 2.5.1.47). Catalysed by cysteine synthase: cysK (PANA5342_1286).

[Methionine salvage pathway (module M00034, partly present)]
1) L-Methionine => S-Adenosyl-L-methionine. Orthophosphate + Diphosphate + S-Adenosyl-L-methionine <=> ATP + L-Methionine + H2O (R00177, EC 2.5.1.6). Catalysed by S-adenosylmethionine synthetase: metK (PANA5342_0864).
2) S-Adenosyl-L-methionine => S-Adenosylmethioninamine. S-Adenosyl-L-methionine + H+ <=> S-Adenosylmethioninamine + CO2 (R00178, EC 4.1.1.50). Catalysed by S-adenosylmethionine decarboxylase: speD (PANA5342_3552).
3) S-Adenosylmethioninamine => 5'-Methylthioadenosine. S-Adenosylmethioninamine + Putrescine <=> 5'-Methylthioadenosine + Spermidine (R01920, EC 2.5.1.16). Catalysed by spermidine synthase: speE (PANA5342_3551).
4) 5'-Methylthioadenosine => 5-Methylthio-D-ribose. 5'-Methylthioadenosine + H2O <=> Adenine + 5-Methylthio-D-ribose (R01401, EC 3.2.2.9). Catalysed by adenosylhomocysteine nucleosidase: pfs (PANA5342_3524).
5) 5-Methylthio-D-ribose => S-Methyl-5-thio-D-ribose 1-phosphate. ATP + 5-Methylthio-D-ribose <=> ADP + S-Methyl-5-thio-D-ribose 1-phosphate (R04143, EC 2.7.1.100). Catalysed by 5-methylthioribose kinase: mtnK (PANA5342_3433).
Alternative to steps 4-5: 5'-Methylthioadenosine => S-Methyl-5-thio-D-ribose 1-phosphate. 5'-Methylthioadenosine + Orthophosphate <=> Adenine + S-Methyl-5-thio-D-ribose 1-phosphate (R01402, EC 2.4.2.28). Catalysed by purine-nucleoside/S-methyl-5'-thioadenosine phosphorylase / adenosine deaminase: PANA5342_0606, yfiH (PANA5342_1024).
6) S-Methyl-5-thio-D-ribose 1-phosphate <=> S-Methyl-5-thio-D-ribulose 1-phosphate (R04420, EC 5.3.1.23). Catalysed by methylthioribose-1-phosphate isomerase: eif (PANA5342_3434).
7) S-Methyl-5-thio-D-ribulose 1-phosphate => 2,3-Diketo-5-methylthiopentyl-1-phosphate. S-Methyl-5-thio-D-ribulose 1-phosphate <=> 2,3-Diketo-5-methylthiopentyl-1-phosphate + H2O (R07392, EC 4.2.1.109). Catalysed by methylthioribulose-1-phosphate dehydratase: apiP (PANA5342_3436).
8) 2,3-Diketo-5-methylthiopentyl-1-phosphate => 2-Hydroxy-3-keto-5-methylthiopentenyl-1-phosphate. Reaction R07393. No gene is listed for this step.
9) 2-Hydroxy-3-keto-5-methylthiopentenyl-1-phosphate => 1,2-Dihydroxy-5-(methylthio)pent-1-en-3-one. Reaction R07394. No gene is listed for this step.
10) 1,2-Dihydroxy-5-(methylthio)pent-1-en-3-one => 4-Methylthio-2-oxobutanoic acid. 1,2-Dihydroxy-5-(methylthio)pent-1-en-3-one + Oxygen <=> 4-Methylthio-2-oxobutanoic acid + Formate (R07364, EC 1.13.11.54). Catalysed by 1,2-dihydroxy-3-keto-5-methylthiopentene dioxygenase: PANA5342_3435.
11) 4-Methylthio-2-oxobutanoic acid => L-Methionine. 4-Methylthio-2-oxobutanoic acid + L-Glutamate <=> L-Methionine + 2-Oxoglutarate (R07396, EC 2.6.1.57). Catalysed by aromatic-amino-acid transaminase: tyrB (PANA5342_4154).

[Cysteine biosynthesis, methionine => cysteine (module M00609, partly present)]
1) L-Methionine => S-Adenosyl-L-methionine. Reaction R00177 (metK), as in step 1 of module M00034.
2) S-Adenosyl-L-methionine => S-Adenosyl-L-homocysteine. Reaction R10404. No gene is listed for this step.
3) S-Adenosyl-L-homocysteine => S-Ribosyl-L-homocysteine. S-Adenosyl-L-homocysteine + H2O <=> S-Ribosyl-L-homocysteine + Adenine (R00194, EC 3.2.2.9). Catalysed by adenosylhomocysteine nucleosidase: pfs.
4) S-Ribosyl-L-homocysteine => L-Homocysteine. S-Ribosyl-L-homocysteine <=> (S)-4,5-Dihydroxypentane-2,3-dione + L-Homocysteine (R01291, EC 4.4.1.21). Catalysed by S-ribosylhomocysteine lyase: luxS (PANA5342_1008).
5) L-Homocysteine => L-Cystathionine. Reaction R10305. No gene is listed for this step.
6) L-Cystathionine <=> L-Cysteine. Reaction R01001. No gene is listed for this step.

[Further reactions]
S-Adenosyl-L-methionine => S-Adenosyl-L-homocysteine. S-Adenosyl-L-methionine + DNA cytosine <=> S-Adenosyl-L-homocysteine + 5-Methylcytosine in DNA (R04858, EC 2.1.1.37). Catalysed by DNA (cytosine-5)-methyltransferase 1: dcm (PANA5342_1783), PANA5342_1865.
L-Methionine => Methanethiol. L-Methionine + H2O <=> Methanethiol + Ammonia + 2-Oxobutanoate (R00654, EC 4.4.1.11). Catalysed by methionine-gamma-lyase: mdeA (PANA5342_3548).
S-Adenosyl-L-methionine => N-Acyl-L-homoserine lactone + 5'-Methylthioadenosine. Acyl-[acyl-carrier protein] + S-Adenosyl-L-methionine <=> Acyl-carrier protein + 5'-Methylthioadenosine + N-Acyl-L-homoserine lactone (R08940, EC 2.3.1.184). Catalysed by acyl homoserine lactone synthase: phzI (PANA5342_2858); acyl homoserine lactone synthase: eanI (PANA5342_2226).
1,2-Dihydroxy-5-(methylthio)pent-1-en-3-one => 3-(Methylthio)propanoate. 1,2-Dihydroxy-5-(methylthio)pent-1-en-3-one + Oxygen <=> 3-(Methylthio)propanoate + Formate + CO (R07363, EC 1.13.11.53). Catalysed by 1,2-dihydroxy-3-keto-5-methylthiopentene dioxygenase: PANA5342_3435.
L-Homocysteine => L-Methionine. S-Methyl-L-methionine + L-Homocysteine <=> 2 L-Methionine (R11063, EC 2.1.1.10). Catalysed by homocysteine S-methyltransferase: mmuM (PANA5342_1052).
L-Homoserine => O-Acetyl-L-homoserine. Acetyl-CoA + L-Homoserine <=> CoA + O-Acetyl-L-homoserine (R01776, EC 2.3.1.31). Catalysed by homoserine O-succinyltransferase/O-acetyltransferase: metA.
O-Acetyl-L-homoserine => L-Homocysteine. O-Acetyl-L-homoserine + Thiosulfate + Thioredoxin + H+ <=> L-Homocysteine + Sulfite + Thioredoxin disulfide + Acetate (R02026). Catalysed by cystathionine gamma-synthase: metB.
O-Acetyl-L-homoserine => L-Cystathionine. O-Acetyl-L-homoserine + L-Cysteine <=> L-Cystathionine + Acetate (R03217, EC 2.5.1.48). Catalysed by cystathionine gamma-synthase: metB.
O-Succinyl-L-homoserine => 2-Oxobutanoate. O-Succinyl-L-homoserine + H2O <=> 2-Oxobutanoate + Succinate + Ammonia (R00999, EC 2.5.1.48). Catalysed by cystathionine gamma-synthase: metB.
2-Oxobutanoate <=> (S)-2-Aminobutanoate. (S)-2-Aminobutanoate + 2-Oxoglutarate <=> 2-Oxobutanoate + L-Glutamate (R10991, EC 2.6.1.42). Catalysed by branched-chain amino acid aminotransferase: ilvE (PANA5342_0211).
(S)-2-Aminobutanoate => gamma-L-Glutamyl-L-2-aminobutyrate. ATP + L-Glutamate + (S)-2-Aminobutanoate <=> ADP + Orthophosphate + gamma-L-Glutamyl-L-2-aminobutyrate (R10993, EC 6.3.2.2). Catalysed by glutamate---cysteine ligase: gshA (PANA5342_1007).
O-Succinyl-L-homoserine => L-Homocysteine. O-Succinyl-L-homoserine + Hydrogen sulfide <=> L-Homocysteine + Succinate (R01288, EC 2.5.1.48). Catalysed by cystathionine gamma-synthase: metB.
L-Cysteine <=> Pyruvate. L-Cysteine + H2O <=> Hydrogen sulfide + Pyruvate + Ammonia (R00782, EC 4.4.1.13, 4.4.1.28). Catalysed by cysteine-S-conjugate beta-lyase: metC; cysteine-S-conjugate beta-lyase: patB; L-cysteine desulfidase: PANA5342_3295.
3-Sulfino-L-alanine => 3-Sulfinylpyruvate. 3-Sulfino-L-alanine + 2-Oxoglutarate <=> 3-Sulfinylpyruvate + L-Glutamate (R02619, EC 2.6.1.1). Catalysed by aspartate aminotransferase: PANA5342_2588; aspartate aminotransferase: aspC (PANA5342_2909).
Mercaptopyruvate => Pyruvate. Mercaptopyruvate + Thioredoxin <=> Hydrogen sulfide + Pyruvate + Thioredoxin disulfide (R03105, EC 2.8.1.2). Catalysed by thiosulfate/3-mercaptopyruvate sulfurtransferase: sseA (PANA5342_1179).
L-Cysteine <=> Mercaptopyruvate. L-Cysteine + 2-Oxoglutarate <=> Mercaptopyruvate + Glutamate (R00896, EC 2.6.1.1). Catalysed by aspartate aminotransferase: PANA5342_2588; aspartate aminotransferase: aspC.
L-Cysteate <=> 3-Sulfopyruvate. L-Cysteate + 2-Oxoglutarate <=> 3-Sulfopyruvate + L-Glutamate (R02433, EC 2.6.1.1). Catalysed by aspartate aminotransferase: PANA5342_2588; aspartate aminotransferase: aspC.
L-Cysteine <=> D-Cysteine (R00903, EC 5.1.1.10). Catalysed by amino-acid racemase: ygeA (PANA5342_p10235).
D-Cysteine => Pyruvate. D-Cysteine + H2O <=> Hydrogen sulfide + Ammonia + Pyruvate (R01874, EC 4.4.1.15). Catalysed by D-cysteine desulfhydrase: dcyD (PANA5342_1841).
L-Cystine => Thiocysteine. L-Cystine + H2O <=> Pyruvate + Ammonia + Thiocysteine (R02408, EC 4.4.1.13). Catalysed by cysteine-S-conjugate beta-lyase: metC; cysteine-S-conjugate beta-lyase: patB.
L-Serine => Dehydroalanine. L-Serine <=> Dehydroalanine + H2O (R00590, EC 4.3.1.17). Catalysed by L-serine dehydratase: sdaA (PANA5342_2029).
O-Phospho-L-serine <=> 3-Phosphonooxypyruvate. O-Phospho-L-serine + 2-Oxoglutarate <=> 3-Phosphonooxypyruvate + L-Glutamate (R04173, EC 2.6.1.52). Catalysed by phosphoserine aminotransferase: serC (PANA5342_2928).
3-Phosphonooxypyruvate <=> 3-Phospho-D-glycerate. 3-Phospho-D-glycerate + NAD+ <=> 3-Phosphonooxypyruvate + NADH + H+ (R01513, EC 1.1.1.95). Catalysed by D-3-phosphoglycerate dehydrogenase / 2-oxoglutarate reductase: serA (PANA5342_0882), PANA5342_1075, PANA5342_1093, PANA5342_2617.
O-Phospho-L-serine => L-Cysteine. O-Phospho-L-serine + Hydrogen sulfide <=> L-Cysteine + Orthophosphate (R07274, EC 2.5.1.47). Catalysed by cysteine synthase: cysK.
O-Acetyl-L-serine => S-Sulfo-L-cysteine. O-Acetyl-L-serine + Thiosulfate <=> S-Sulfo-L-cysteine + Acetate (R03132, EC 2.5.1.144). Catalysed by S-sulfo-L-cysteine synthase (O-acetyl-L-serine-dependent): cysM (PANA5342_1280).
L-Methionine S-oxide => L-Methionine. L-Methionine + Thioredoxin disulfide + H2O <=> L-Methionine S-oxide + Thioredoxin (R02025, EC 1.8.4.14). Catalysed by L-methionine (R)-S-oxide reductase: yebR (PANA5342_2012).
(2R)-3-Sulfolactate <=> 3-Sulfopyruvate. (2R)-3-Sulfolactate + NAD+ <=> 3-Sulfopyruvate + NADH + H+ (R07136, EC 1.1.1.37). Catalysed by malate dehydrogenase: mdh (PANA5342_0497).

[Modules complete in this genome]
Cysteine biosynthesis, serine => cysteine (M00021)
Methionine biosynthesis, aspartate => homoserine => methionine (M00017)
